One subsystem of E. coli iJR904 (bioasp/meneco-pp), a genome-scale metabolic model of an organism or community that the file does not name: 7 reactions.
The model file names no subsystems; reactions are grouped by the subsystem or pathway that their identifiers have in BiGG, VMH, KEGG or MetaCyc, so a group may be only a fragment of its pathway.

- Isocitrate => Succinate + Glyoxylate in the cytosol. Isocitrate lyase (EC 4.1.3.1), no gene assigned.
- mal-L + Nicotinamide adenine dinucleotide => Pyruvate + CO2 + Nicotinamide adenine dinucleotide - reduced in the cytosol. Malic enzyme (NAD) (EC 1.1.1.38, 1.1.1.39), no gene assigned.
- mal-L + Nicotinamide adenine dinucleotide phosphate => Pyruvate + CO2 + Nicotinamide adenine dinucleotide phosphate - reduced in the cytosol. Malic enzyme (NADP) (EC 1.1.1.40), no gene assigned.
- H2O + Diphosphate => H+ + 2 Phosphate in the cytosol. Inorganic diphosphatase (EC 3.6.1.1), no gene assigned.
- H2O + Inorganic triphosphate => H+ + Diphosphate + Phosphate in the cytosol. Inorganic triphosphatase (EC 3.6.1.25), no gene assigned.
- CO2 + H2O + Phosphoenolpyruvate => H+ + Phosphate + Oxaloacetate in the cytosol. Phosphoenolpyruvate carboxylase (EC 4.1.1.31), no gene assigned.
- ATP C10H12N5O13P3 + Oxaloacetate => CO2 + ADP C10H12N5O10P2 + Phosphoenolpyruvate in the cytosol. Phosphoenolpyruvate carboxykinase (EC 4.1.1.49), no gene assigned.

Subsystem: Anaplerotic Reactions